Cardiolipin Biosynthesis CL(20:5(5Z,8Z,11Z,14Z,17Z)/16:0/18:0/22:5(7Z,10Z,13Z,16Z,19Z)) (SMP0682119)

Organism: Rattus norvegicus
Category: Metabolite Pathway / Metabolic

Summary:
Cardiolipin (CL) is an important component of the inner mitochondrial membrane where it constitutes about 20% of the total lipid composition. It is essential for the optimal function of numerous enzymes that are involved in mitochondrial energy metabolism (Wikipedia). Cardiolipin biosynthesis occurs mainly in the mitochondria, but there also exists an alternative synthesis route for CDP-diacylglycerol that takes place in the endoplasmic reticulum. This second route may supplement this pathway. All membrane-localized enzymes are coloured dark green in the image. First, dihydroxyacetone phosphate (or glycerone phosphate) from glycolysis is used by the cytosolic enzyme glycerol-3-phosphate dehydrogenase [NAD(+)] to synthesize sn-glycerol 3-phosphate. Second, the mitochondrial outer membrane enzyme glycerol-3-phosphate acyltransferase esterifies an acyl-group to the sn-1 position of sn-glycerol 3-phosphate to form 1-acyl-sn-glycerol 3-phosphate (lysophosphatidic acid or LPA). Third, the enzyme 1-acyl-sn-glycerol-3-phosphate acyltransferase converts LPA into phosphatidic acid (PA or 1,2-diacyl-sn-glycerol 3-phosphate) by esterifying an acyl-group to the sn-2 position of the glycerol backbone. PA is then transferred to the inner mitochondrial membrane to continue cardiolipin synthesis. Fourth, magnesium-dependent phosphatidate cytidylyltransferase catalyzes the conversion of PA into CDP-diacylglycerol. Fifth, CDP-diacylglycerol--glycerol-3-phosphate 3-phosphatidyltransferase synthesizes phosphatidylglycerophosphate (PGP). Sixth, phosphatidylglycerophosphatase and protein-tyrosine phosphatase dephosphorylates PGP to form phosphatidylglycerol (PG). Last, cardiolipin synthase catalyzes the synthesis of cardiolipin by transferring a phosphatidyl group from a second CDP-diacylglycerol to PG. It requires a divalent metal cation cofactor.

References:
PMID 15057822, PMID 22673903, PMID 15489334, PMID 15632090